Transport, Inner Membrane in an organism or community that the file does not name (part 1 of 2)
Subsystem of 638_or_mb1_mdr_rdr_dp_mb2_lib_bz_fix (emmaatlls/git_repository_emma), a genome-scale metabolic model of an organism or community that the file does not name. It holds 185 reactions and 122 genes.
The model file names no subsystems; reactions are grouped by the subsystem or pathway that their identifiers have in BiGG, VMH, KEGG or MetaCyc, so a group may be only a fragment of its pathway.

1. 1,2 diacylglycerol transport via flipping (periplasm to cytoplasm, n-C12:0)
   1,2-Diacyl-sn-glycerol (didodecanoyl, n-C12:0) [periplasm] -> 1,2-Diacyl-sn-glycerol (didodecanoyl, n-C12:0) [cytosol]
   MetaNetX MNXR94675

2. 1,2 diacylglycerol transport via flipping (periplasm to cytoplasm, n-C14:0)
   1,2-Diacyl-sn-glycerol (ditetradecanoyl, n-C14:0) [periplasm] -> 1,2-Diacyl-sn-glycerol (ditetradecanoyl, n-C14:0) [cytosol]
   MetaNetX MNXR94676

3. 1,2 diacylglycerol transport via flipping (periplasm to cytoplasm, n-C14:1)
   1,2-Diacyl-sn-glycerol (ditetradec-7-enoyl, n-C14:1) [periplasm] -> 1,2-Diacyl-sn-glycerol (ditetradec-7-enoyl, n-C14:1) [cytosol]
   MetaNetX MNXR94677

4. 1,2 diacylglycerol transport via flipping (periplasm to cytoplasm, n-C16:0)
   1,2-Diacyl-sn-glycerol (dihexadecanoyl, n-C16:0) [periplasm] -> 1,2-Diacyl-sn-glycerol (dihexadecanoyl, n-C16:0) [cytosol]
   MetaNetX MNXR94678

5. 2 5 diketo D gluconate transport via proton symport  reversible  periplasm
   2,5-diketo-D-gluconate [periplasm] + H+ [periplasm] -> 2,5-diketo-D-gluconate [cytosol] + H+ [cytosol]

6. 2-Acyl-sn-glycero-3-phosphatidate (n-C16:1) transporter via facilitated diffusion (periplasm)
   2-hexadec-9-enoyl-sn-glycerol 3-phosphate [periplasm] -> 2-hexadec-9-enoyl-sn-glycerol 3-phosphate [cytosol]
   MetaNetX MNXR94747

7. 2-Acyl-sn-glycero-3-phosphatidate (n-C18:1) transporter via facilitated diffusion (periplasm)
   2-octadec-11-enoyl-sn-glycerol 3-phosphate [periplasm] -> 2-octadec-11-enoyl-sn-glycerol 3-phosphate [cytosol]
   MetaNetX MNXR94749

8. 2-Acyl-sn-glycero-3-phosphoethanolamine (n-C12:0) transporter via facilitated diffusion (periplasm)
   2-Acyl-sn-glycero-3-phosphoethanolamine (n-C12:0) [periplasm] -> 2-Acyl-sn-glycero-3-phosphoethanolamine (n-C12:0) [cytosol]
   MetaNetX MNXR94750

9. 2-Acyl-sn-glycero-3-phosphoethanolamine (n-C14:1) transporter via facilitated diffusion (periplasm)
   2-Acyl-sn-glycero-3-phosphoethanolamine (n-C14:1) [periplasm] -> 2-Acyl-sn-glycero-3-phosphoethanolamine (n-C14:1) [cytosol]
   MetaNetX MNXR94752

10. 2-Acyl-sn-glycero-3-phosphoethanolamine (n-C16:0) transporter via facilitated diffusion (periplasm)
   2-Acyl-sn-glycero-3-phosphoethanolamine (n-C16:0) [periplasm] -> 2-Acyl-sn-glycero-3-phosphoethanolamine (n-C16:0) [cytosol]
   MetaNetX MNXR94753

11. 2-Acyl-sn-glycero-3-phosphoethanolamine (n-C16:1) transporter via facilitated diffusion (periplasm)
   2-Acyl-sn-glycero-3-phosphoethanolamine (n-C16:1) [periplasm] -> 2-Acyl-sn-glycero-3-phosphoethanolamine (n-C16:1) [cytosol]
   MetaNetX MNXR94754

12. 2-Acyl-sn-glycero-3-phosphoethanolamine (n-C18:0) transporter via facilitated diffusion (periplasm)
   2-Acyl-sn-glycero-3-phosphoethanolamine (n-C18:0) [periplasm] -> 2-Acyl-sn-glycero-3-phosphoethanolamine (n-C18:0) [cytosol]
   MetaNetX MNXR94755

13. 2-Acyl-sn-glycero-3-phosphoethanolamine (n-C18:1) transporter via facilitated diffusion (periplasm)
   2-Acyl-sn-glycero-3-phosphoethanolamine (n-C18:1) [periplasm] -> 2-Acyl-sn-glycero-3-phosphoethanolamine (n-C18:1) [cytosol]
   MetaNetX MNXR94756

14. 2-Acyl-sn-glycero-3-phosphoglycerol (n-C12:0) transporter via facilitated diffusion (periplasm)
   2-Acyl-sn-glycero-3-phosphoglycerol (n-C12:0) [periplasm] -> 2-Acyl-sn-glycero-3-phosphoglycerol (n-C12:0) [cytosol]
   MetaNetX MNXR94764

15. 2-Acyl-sn-glycero-3-phosphoglycerol (n-C14:0) transporter via facilitated diffusion (periplasm)
   2-Acyl-sn-glycero-3-phosphoglycerol (n-C14:0) [periplasm] -> 2-Acyl-sn-glycero-3-phosphoglycerol (n-C14:0) [cytosol]
   MetaNetX MNXR94765

16. 2-Acyl-sn-glycero-3-phosphoglycerol (n-C14:1) transporter via facilitated diffusion (periplasm)
   2-Acyl-sn-glycero-3-phosphoglycerol (n-C14:1) [periplasm] -> 2-Acyl-sn-glycero-3-phosphoglycerol (n-C14:1) [cytosol]
   MetaNetX MNXR94766

17. 2-Acyl-sn-glycero-3-phosphoglycerol (n-C16:0) transporter via facilitated diffusion (periplasm)
   2-Acyl-sn-glycero-3-phosphoglycerol (n-C16:0) [periplasm] -> 2-Acyl-sn-glycero-3-phosphoglycerol (n-C16:0) [cytosol]
   MetaNetX MNXR94767

18. 2-Acyl-sn-glycero-3-phosphoglycerol (n-C16:1) transporter via facilitated diffusion (periplasm)
   2-Acyl-sn-glycero-3-phosphoglycerol (n-C16:1) [periplasm] -> 2-Acyl-sn-glycero-3-phosphoglycerol (n-C16:1) [cytosol]
   MetaNetX MNXR94768

19. 2-Acyl-sn-glycero-3-phosphoglycerol (n-C18:0) transporter via facilitated diffusion (periplasm)
   2-Acyl-sn-glycero-3-phosphoglycerol (n-C18:0) [periplasm] -> 2-Acyl-sn-glycero-3-phosphoglycerol (n-C18:0) [cytosol]
   MetaNetX MNXR94769

20. 2-Acyl-sn-glycero-3-phosphoglycerol (n-C18:1) transporter via facilitated diffusion (periplasm)
   2-Acyl-sn-glycero-3-phosphoglycerol (n-C18:1) [periplasm] -> 2-Acyl-sn-glycero-3-phosphoglycerol (n-C18:1) [cytosol]
   MetaNetX MNXR94770

21. 4 Oxopentanoate transport via Na symport
   4 Oxopentanoate [periplasm] + Sodium [periplasm] -> 4 Oxopentanoate [cytosol] + Sodium [cytosol]

22. 4-aminobutyrate transport in via proton symport (periplasm)
   4-Aminobutanoate [periplasm] + H+ [periplasm] -> 4-Aminobutanoate [cytosol] + H+ [cytosol]
   Genes: PIEJJB_02458
   Rhea 28915, 28916; MetaNetX MNXR94994

23. N-Acetyl-D-glucosamine transport via PEP:Pyr PTS  (periplasm)
   N-Acetyl-D-glucosamine [periplasm] + Phosphoenolpyruvate [cytosol] -> N-Acetyl-D-glucosamine 6-phosphate [cytosol] + Pyruvate [cytosol]
   Genes: (PIEJJB_01925 and PIEJJB_03628) or (PIEJJB_00134 and PIEJJB_01925 and PIEJJB_03258) or (PIEJJB_00134 and PIEJJB_01925 and PIEJJB_03628) or (PIEJJB_01925 and PIEJJB_03261 and PIEJJB_03628) or (PIEJJB_00134 and PIEJJB_01925 and PIEJJB_03262 and PIEJJB_03627)
   MetaNetX MNXR95253

24. O-Acetyl-L-serine export via facilitated transport
   O-Acetyl-L-serine [cytosol] -> O-Acetyl-L-serine [periplasm]
   Genes: PIEJJB_01068 or PIEJJB_01347
   Rhea 29659, 29660; MetaNetX MNXR95416

25. Acetate transport out via proton symport (periplasm)
   Acetate [periplasm] + H+ [periplasm] -> Acetate [cytosol] + H+ [cytosol]
   MetaNetX MNXR95429

26. Adenine transport via proton symport (reversible) (periplasm)
   Adenine [periplasm] + H+ [periplasm] -> Adenine [cytosol] + H+ [cytosol]
   Genes: PIEJJB_01239
   Rhea 28719, 28720; MetaNetX MNXR95446

27. D-alanyl-D-alanine (DalaDala) transport via ABC system (periplasm)
   D-Alanyl-D-alanine [periplasm] + ATP [cytosol] + H2O [cytosol] -> ADP [cytosol] + D-Alanyl-D-alanine [cytosol] + H+ [cytosol] + Phosphate [cytosol]
   Genes: PIEJJB_00561 or (PIEJJB_00143 and PIEJJB_00563) or (PIEJJB_00561 and PIEJJB_00562) or (PIEJJB_00143 and PIEJJB_00562 and PIEJJB_00563)
   MetaNetX MNXR95677

28. L-alanine transport via ABC system (periplasm)
   L-Alanine [periplasm] + ATP [cytosol] + H2O [cytosol] -> ADP [cytosol] + L-Alanine [cytosol] + H+ [cytosol] + Phosphate [cytosol]
   Genes: PIEJJB_02124 or (PIEJJB_02124 and PIEJJB_02125) or (PIEJJB_02124 and PIEJJB_02125 and PIEJJB_02127) or (PIEJJB_00570 and PIEJJB_00571 and PIEJJB_00572 and PIEJJB_00573 and PIEJJB_00574)
   MetaNetX MNXR95703

29. Arbutin transport via PEP:Pyr PTS (periplasm)
   Arbutin [periplasm] + Phosphoenolpyruvate [cytosol] -> Arbutin 6-phosphate [cytosol] + Pyruvate [cytosol]
   Genes: (PIEJJB_00134 and PIEJJB_01925 and PIEJJB_03528) or (PIEJJB_00134 and PIEJJB_01925 and PIEJJB_03529) or (PIEJJB_00134 and PIEJJB_01925 and PIEJJB_03531)
   Rhea 34943, 34944; MetaNetX MNXR95932

30. Arginine/agmatine antiport (periplasm)
   Agmatine [cytosol] + L-Arginine [periplasm] <-> Agmatine [periplasm] + L-Arginine [cytosol]
   Rhea 29651, 29652; MetaNetX MNXR95938

31. L-arginine transport via ABC system (periplasm), EC 3.6.3.21
   L-Arginine [periplasm] + ATP [cytosol] + H2O [cytosol] -> ADP [cytosol] + L-Arginine [cytosol] + H+ [cytosol] + Phosphate [cytosol]
   Genes: PIEJJB_02958 or PIEJJB_03667 or PIEJJB_03789 or (PIEJJB_02958 and PIEJJB_03666)
   Rhea 29879, 29880; MetaNetX MNXR95952

32. Arsenite transporter via sodium antiport (periplasm)
   Arsenite [cytosol] + Sodium [periplasm] -> Arsenite [periplasm] + Sodium [cytosol]
   Genes: PIEJJB_01989
   MetaNetX MNXR96071

33. L-aspartate transport via ABC system (periplasm), EC 3.6.3.21
   L-Aspartate [periplasm] + ATP [cytosol] + H2O [cytosol] -> ADP [cytosol] + L-Aspartate [cytosol] + H+ [cytosol] + Phosphate [cytosol]
   Genes: PIEJJB_03666 or PIEJJB_03789 or (PIEJJB_03665 and PIEJJB_03786) or (PIEJJB_03666 and PIEJJB_03789) or (PIEJJB_03786 and PIEJJB_03789)
   Rhea 29039, 29040; MetaNetX MNXR96103

34. Beta-alanine transport in via proton symport (periplasm)
   Beta-Alanine [periplasm] + H+ [periplasm] -> Beta-Alanine [cytosol] + H+ [cytosol]
   Genes: PIEJJB_02458
   Rhea 29459, 29460; MetaNetX MNXR96212

35. Bicarbonate transport via ABC system (periplasm)
   ATP [cytosol] + H2O [cytosol] + Bicarbonate [periplasm] -> ADP [cytosol] + H+ [cytosol] + Bicarbonate [cytosol] + Phosphate [cytosol]
   Genes: PIEJJB_00385 and PIEJJB_03646
   MetaNetX MNXR96227

36. Butanesulfonate transport via ABC system (periplasm)
   ATP [cytosol] + Butanesulfonate [periplasm] + H2O [cytosol] -> ADP [cytosol] + Butanesulfonate [cytosol] + H+ [cytosol] + Phosphate [cytosol]
   Genes: PIEJJB_03749 or PIEJJB_03750 or (PIEJJB_03045 and PIEJJB_03750) or (PIEJJB_03646 and PIEJJB_03749) or (PIEJJB_03750 and PIEJJB_03751) or (PIEJJB_00034 and PIEJJB_03644 and PIEJJB_03645) or (PIEJJB_00034 and PIEJJB_03644 and PIEJJB_03749) or (PIEJJB_00384 and PIEJJB_00385 and PIEJJB_00386) or (PIEJJB_03644 and PIEJJB_03646 and PIEJJB_03749)
   MetaNetX MNXR96350

37. Calcium transport via ABC system (periplasm), EC 3.6.3.8
   ATP [cytosol] + Calcium [periplasm] + H2O [cytosol] -> ADP [cytosol] + Calcium [cytosol] + H+ [cytosol] + Phosphate [cytosol]
   Genes: PIEJJB_02550
   Rhea 18105, 18106; MetaNetX MNXR96434

38. Cellobiose transport via PEPPyr PTS
   Phosphoenolpyruvate [cytosol] + Cellobiose [extracellular space] -> Pyruvate [cytosol] + 6-Phospho-beta-D-glucosyl-(1,4)-D-glucose [cytosol]
   Genes: (PIEJJB_00134 and PIEJJB_00135) or (PIEJJB_00134 and PIEJJB_01925) or (PIEJJB_00134 and PIEJJB_01925 and PIEJJB_03531)
   MetaNetX MNXR96586

39. L-Cysteinylglycine (Cys-Gly) transport via ABC system (periplasm)
   ATP [cytosol] + Cys Gly [periplasm] + H2O [cytosol] -> ADP [cytosol] + Cys Gly [cytosol] + H+ [cytosol] + Phosphate [cytosol]
   Genes: (PIEJJB_00143 and PIEJJB_00563) or (PIEJJB_00561 and PIEJJB_00562) or (PIEJJB_00143 and PIEJJB_00562 and PIEJJB_00563)
   MetaNetX MNXR96656

40. Chitobiose transport via PEP:Pyr PTS (periplasm)
   N,N'-diacetylchitobiose [periplasm] + Phosphoenolpyruvate [cytosol] -> Diacetylchitobiose-6-phosphate [cytosol] + Pyruvate [cytosol]
   Genes: PIEJJB_00134 or (PIEJJB_00134 and PIEJJB_01925)
   MetaNetX MNXR138170

41. Chloramphenicol transport via diffusion  periplasm to cytosol
   Chloramphenicol [periplasm] -> Chloramphenicol [cytosol]

42. CO2 transporter via diffusion (periplasm)
   CO2 [periplasm] <-> CO2 [cytosol]
   Genes: none (spontaneous)
   MetaNetX MNXR96810

43. L-carnitine transport via ABC system (periplasm)
   ATP [cytosol] + L-Carnitine [periplasm] + H2O [cytosol] -> ADP [cytosol] + L-Carnitine [cytosol] + H+ [cytosol] + Phosphate [cytosol]
   Genes: PIEJJB_03604 or (PIEJJB_03603 and PIEJJB_03604)
   Rhea 38719, 38720; MetaNetX MNXR96905

44. Chromate transport via ABC system (periplasm)
   ATP [cytosol] + Chromate [periplasm] + H2O [cytosol] -> ADP [cytosol] + Chromate [cytosol] + H+ [cytosol] + Phosphate [cytosol]
   Genes: PIEJJB_01674
   MetaNetX MNXR96912

45. Copper transport via ABC system (periplasm), EC 3.6.3.4
   ATP [cytosol] + Copper [periplasm] + H2O [cytosol] -> ADP [cytosol] + Copper [cytosol] + H+ [cytosol] + Phosphate [cytosol]
   Genes: PIEJJB_00746 and PIEJJB_00747 and PIEJJB_00748
   Rhea 10376, 10377; MetaNetX MNXR96952

46. Cyanate transport via proton symport  periplasm
   Hydrogen cyanide [periplasm] + H+ [periplasm] -> Hydrogen cyanide [cytosol] + H+ [cytosol]

47. Co transport via diffusion (periplasm to cytosol)
   Carbon monoxide [periplasm] <-> Carbon monoxide [cytosol]
   Genes: none (spontaneous)
   MetaNetX MNXR96863

48. D-alanine transport via ABC peptide transporter
   D-Alanine [periplasm] + ATP [cytosol] + H2O [cytosol] -> ADP [cytosol] + D-Alanine [cytosol] + H+ [cytosol] + Phosphate [cytosol]
   Genes: PIEJJB_02124 and PIEJJB_02125

49. 1-deoxy-d-xyluose transport
   1-deoxy-D-xylulose [periplasm] + H+ [periplasm] -> 1-deoxy-D-xylulose [cytosol] + H+ [cytosol]
   MetaNetX MNXR97834

50. Ethanolamine transport in via proton symport
   Ethanolamine [periplasm] + H+ [periplasm] -> Ethanolamine [cytosol] + H+ [cytosol]
   Genes: PIEJJB_02773
   MetaNetX MNXR97975

51. Ethanesulfonate transport via ABC system (periplasm)
   ATP [cytosol] + Ethanesulfonate [periplasm] + H2O [cytosol] -> ADP [cytosol] + Ethanesulfonate [cytosol] + H+ [cytosol] + Phosphate [cytosol]
   Genes: PIEJJB_03749 or PIEJJB_03750 or (PIEJJB_03646 and PIEJJB_03749) or (PIEJJB_03750 and PIEJJB_03751) or (PIEJJB_00034 and PIEJJB_03644 and PIEJJB_03645) or (PIEJJB_00034 and PIEJJB_03644 and PIEJJB_03749) or (PIEJJB_00384 and PIEJJB_00385 and PIEJJB_00386) or (PIEJJB_03644 and PIEJJB_03646 and PIEJJB_03749)
   MetaNetX MNXR97977

52. Ethanol reversible transport via diffusion (periplasm)
   Ethanol [periplasm] <-> Ethanol [cytosol]
   Genes: none (spontaneous)
   Rhea 35267, 35268; MetaNetX MNXR97980

53. Fatty-acid--CoA ligase (butanoate transport via vectoral Co-A coupling)
   ATP [cytosol] + Butyrate (n-C4:0) [periplasm] + CoA [cytosol] + H+ [periplasm] -> AMP [cytosol] + Butanoyl-CoA [cytosol] + H+ [cytosol] + Diphosphate [cytosol]
   MetaNetX MNXR99201

54. Fatty-acid--CoA ligase (isovalerate transport via vectoral Co-A coupling)
   3-Methylbutanoic acid [periplasm] + ATP [cytosol] + CoA [cytosol] + H+ [periplasm] -> AMP [cytosol] + H+ [cytosol] + Isovaleryl-CoA [cytosol] + Diphosphate [cytosol]
   MetaNetX MNXR99202

55. Ferribactin  ABC system  cytoplasm to periplasm
   ATP [cytosol] + Ferribactin Pputida KT2440 specific [cytosol] + H2O [cytosol] -> ADP [cytosol] + Ferribactin Pputida KT2440 specific [periplasm] + H+ [cytosol] + Phosphate [cytosol]

56. Iron (II) transport via ABC system (GTP) (periplasm)
   Fe2+ [periplasm] + GTP [cytosol] + H2O [cytosol] -> Fe2+ [cytosol] + GDP [cytosol] + H+ [cytosol] + Phosphate [cytosol]
   Genes: PIEJJB_01075
   MetaNetX MNXR99502

57. Iron (III) transport via ABC system (GTP) (periplasm)
   Iron (Fe3+) [periplasm] + GTP [cytosol] + H2O [cytosol] -> Iron (Fe3+) [cytosol] + GDP [cytosol] + H+ [cytosol] + Phosphate [cytosol]
   Genes: PIEJJB_01075
   MetaNetX MNXR99513

58. Enterochelin transport2 via ABC system periplasm
   ATP [cytosol] + Enterochelin [cytosol] + H2O [cytosol] -> ADP [cytosol] + Enterochelin [periplasm] + H+ [cytosol] + Phosphate [cytosol]
   Genes: PIEJJB_00466
   MetaNetX MNXR99542

59. Enterochelin transport (secretion)
   Enterochelin [cytosol] + H+ [periplasm] -> Enterochelin [periplasm] + H+ [cytosol]
   Genes: PIEJJB_01727 or PIEJJB_03181
   Rhea 29435, 29436; MetaNetX MNXR99550

60. Fructose transport via PEP:Pyr PTS (f6p generating) (periplasm)
   D-Fructose [periplasm] + Phosphoenolpyruvate [cytosol] -> D-Fructose 6-phosphate [cytosol] + Pyruvate [cytosol]
   Genes: PIEJJB_01925 or (PIEJJB_00134 and PIEJJB_01925)
   MetaNetX MNXR99662

61. D-fructose transport via PEP:Pyr PTS (periplasm)
   D-Fructose [periplasm] + Phosphoenolpyruvate [cytosol] -> D-Fructose 1-phosphate [cytosol] + Pyruvate [cytosol]
   Genes: (PIEJJB_00134 and PIEJJB_00136) or (PIEJJB_00136 and PIEJJB_01925) or (PIEJJB_00134 and PIEJJB_00136 and PIEJJB_01925) or (PIEJJB_00134 and PIEJJB_00136 and PIEJJB_01925 and PIEJJB_01927)
   MetaNetX MNXR99661

62. Sn-glycerol-3-phosphocholine transport via ABC system (periplasm)
   ATP [cytosol] + Sn-Glycero-3-phosphocholine [periplasm] + H2O [cytosol] -> ADP [cytosol] + Sn-Glycero-3-phosphocholine [cytosol] + H+ [cytosol] + Phosphate [cytosol]
   Genes: PIEJJB_00443 or PIEJJB_01413
   MetaNetX MNXR99873

63. Sn-glycerol-3-phosphoethanolamine transport via ABC system (periplasm)
   ATP [cytosol] + Sn-Glycero-3-phosphoethanolamine [periplasm] + H2O [cytosol] -> ADP [cytosol] + Sn-Glycero-3-phosphoethanolamine [cytosol] + H+ [cytosol] + Phosphate [cytosol]
   Genes: PIEJJB_00443 or PIEJJB_01413
   MetaNetX MNXR99883

64. Sn-glycerol-3-phosphoglycerol transport via ABC system (periplasm)
   ATP [cytosol] + Glycerophosphoglycerol [periplasm] + H2O [cytosol] -> ADP [cytosol] + Glycerophosphoglycerol [cytosol] + H+ [cytosol] + Phosphate [cytosol]
   Genes: PIEJJB_00443 or PIEJJB_01413
   MetaNetX MNXR99885

65. D-galacturonate transport via proton symport, reversible (periplasm)
   D-Galacturonate [periplasm] + H+ [periplasm] -> D-Galacturonate [cytosol] + H+ [cytosol]
   Genes: PIEJJB_02800 and PIEJJB_02801 and PIEJJB_02802
   MetaNetX MNXR100020

66. D-galactose transport via ABC system (periplasm), EC 3.6.3.17
   ATP [cytosol] + D-Galactose [periplasm] + H2O [cytosol] -> ADP [cytosol] + D-Galactose [cytosol] + H+ [cytosol] + Phosphate [cytosol]
   Genes: PIEJJB_01025 or PIEJJB_03227 or (PIEJJB_02890 and PIEJJB_02891) or (PIEJJB_02889 and PIEJJB_02891 and PIEJJB_02892) or (PIEJJB_02889 and PIEJJB_02890 and PIEJJB_02891 and PIEJJB_02892)
   MetaNetX MNXR100023

67. D-gluconate transport via proton symport, reversible (periplasm)
   D-Gluconate [periplasm] + H+ [periplasm] -> D-Gluconate [cytosol] + H+ [cytosol]
   Genes: PIEJJB_00107
   Rhea 28831, 28832; MetaNetX MNXR100209

68. D-glucuronate transport via proton symport, reversible (periplasm)
   D-Glucuronate [periplasm] + H+ [periplasm] -> D-Glucuronate [cytosol] + H+ [cytosol]
   Genes: PIEJJB_02800 and PIEJJB_02801 and PIEJJB_02802
   Rhea 28955, 28956; MetaNetX MNXR100234

69. D-glucose transport via ABC system (periplasm), EC 3.6.3.17
   ATP [cytosol] + D-Glucose [periplasm] + H2O [cytosol] -> ADP [cytosol] + D-Glucose [cytosol] + H+ [cytosol] + Phosphate [cytosol]
   Genes: PIEJJB_01025 or PIEJJB_03168 or PIEJJB_03227
   MetaNetX MNXR100236

70. D-glucose transport via PEP:Pyr PTS (periplasm)
   D-Glucose [periplasm] + Phosphoenolpyruvate [cytosol] -> D-Glucose 6-phosphate [cytosol] + Pyruvate [cytosol]
   Genes: PIEJJB_01925 or (PIEJJB_00134 and PIEJJB_01925) or (PIEJJB_01925 and PIEJJB_03628) or (PIEJJB_00134 and PIEJJB_01925 and PIEJJB_03262) or (PIEJJB_01925 and PIEJJB_03261 and PIEJJB_03628) or (PIEJJB_00134 and PIEJJB_01925 and PIEJJB_03262 and PIEJJB_03627)
   MetaNetX MNXR100237

71. D-glucose transport in via proton symport (periplasm)
   D-Glucose [periplasm] + H+ [periplasm] -> D-Glucose [cytosol] + H+ [cytosol]
   Genes: PIEJJB_02822
   MetaNetX MNXR100238

72. L-glutamine transport via ABC system (periplasm), EC 3.6.3.21
   ATP [cytosol] + L-Glutamine [periplasm] + H2O [cytosol] -> ADP [cytosol] + L-Glutamine [cytosol] + H+ [cytosol] + Phosphate [cytosol]
   Genes: PIEJJB_02958 or (PIEJJB_02958 and PIEJJB_03666) or (PIEJJB_02958 and PIEJJB_03667) or (PIEJJB_02960 and PIEJJB_03789) or (PIEJJB_02958 and PIEJJB_03667 and PIEJJB_03786)
   Rhea 29895, 29896; MetaNetX MNXR100258

73. L-glutamate transport via ABC system (periplasm), EC 3.6.3.21
   ATP [cytosol] + L-Glutamate [periplasm] + H2O [cytosol] -> ADP [cytosol] + L-Glutamate [cytosol] + H+ [cytosol] + Phosphate [cytosol]
   Genes: PIEJJB_03666 or PIEJJB_03789 or (PIEJJB_03665 and PIEJJB_03786) or (PIEJJB_03666 and PIEJJB_03789) or (PIEJJB_03786 and PIEJJB_03789)
   Rhea 29035, 29036; MetaNetX MNXR100299

74. Sn-Glycerol 3-phosphate transport via ABC system (periplasm), EC 3.6.3.20
   ATP [cytosol] + Glycerol 3-phosphate [periplasm] + H2O [cytosol] -> ADP [cytosol] + Glycerol 3-phosphate [cytosol] + H+ [cytosol] + Phosphate [cytosol]
   Genes: PIEJJB_00443 or PIEJJB_01413
   Rhea 21668, 21669; MetaNetX MNXR100320

75. Glycerol transport via channel (periplasm)
   Glycerol [cytosol] <-> Glycerol [periplasm]
   Genes: none (spontaneous)
   Rhea 29675, 29676; MetaNetX MNXR100343

76. Glycine transport via facillitated diffusion
   Glycine [cytosol] <-> Glycine [periplasm]

77. H2O transport via diffusion (periplasm)
   H2O [periplasm] <-> H2O [cytosol]
   Genes: PIEJJB_03162 (can also be spontaneous)
   Rhea 29667, 29668; MetaNetX MNXR98641

78. Hydrogen transport diffusion (periplasm)
   Hydrogen [periplasm] <-> Hydrogen [cytosol]
   Genes: PIEJJB_02752 (can also be spontaneous)
   MetaNetX MNXR100495

79. L-histidine transport via ABC system (periplasm), EC 3.6.3.21
   ATP [cytosol] + H2O [cytosol] + L-Histidine [periplasm] -> ADP [cytosol] + H+ [cytosol] + L-Histidine [cytosol] + Phosphate [cytosol]
   Genes: PIEJJB_02958 or PIEJJB_03789 or (PIEJJB_00570 and PIEJJB_00571 and PIEJJB_00572 and PIEJJB_00573 and PIEJJB_00574)
   Rhea 29891, 29892; MetaNetX MNXR100644

80. L-homoserineserine efflux via proton symport
   H+ [periplasm] + L-Homoserine [cytosol] -> H+ [cytosol] + L-Homoserine [periplasm]
   Genes: PIEJJB_02002 or PIEJJB_02536
   Rhea 29003, 29004; MetaNetX MNXR100676

81. Isethionate transport via ABC system (periplasm)
   ATP [cytosol] + H2O [cytosol] + Isethionic acid [periplasm] -> ADP [cytosol] + H+ [cytosol] + Isethionic acid [cytosol] + Phosphate [cytosol]
   Genes: PIEJJB_03749 or PIEJJB_03750 or (PIEJJB_03045 and PIEJJB_03750) or (PIEJJB_03646 and PIEJJB_03749) or (PIEJJB_03750 and PIEJJB_03751) or (PIEJJB_00034 and PIEJJB_03644 and PIEJJB_03645) or (PIEJJB_00034 and PIEJJB_03644 and PIEJJB_03749) or (PIEJJB_00384 and PIEJJB_00385 and PIEJJB_00386) or (PIEJJB_03644 and PIEJJB_03646 and PIEJJB_03749)
   MetaNetX MNXR100880

82. Lactose transport via proton aniport (periplasm)
   H+ [periplasm] + Lactose [cytosol] -> H+ [cytosol] + Lactose [periplasm]
   Genes: PIEJJB_00802
   Rhea 28863, 28864; MetaNetX MNXR101026

83. L-cysteate transport via ABC system (periplasm)
   L-Cysteate [periplasm] + ATP [cytosol] + H2O [cytosol] -> L-Cysteate [cytosol] + ADP [cytosol] + H+ [cytosol] + Phosphate [cytosol]
   Genes: (PIEJJB_03750 and PIEJJB_03751) or (PIEJJB_00384 and PIEJJB_00385 and PIEJJB_00386)
   MetaNetX MNXR101033

84. Maltohexaose transport via ABC system (periplasm)
   ATP [cytosol] + H2O [cytosol] + Maltohexaose [periplasm] -> ADP [cytosol] + H+ [cytosol] + Maltohexaose [cytosol] + Phosphate [cytosol]
   Genes: PIEJJB_01710
   MetaNetX MNXR101353

85. Maltose transport via ABC system (periplasm), EC 3.6.3.19
   ATP [cytosol] + H2O [cytosol] + Maltose [periplasm] -> ADP [cytosol] + H+ [cytosol] + Maltose [cytosol] + Phosphate [cytosol]
   Genes: PIEJJB_01710
   Rhea 22132, 22133; MetaNetX MNXR101362

86. Maltose transport via PEP:Pyr PTS (periplasm)
   Maltose [periplasm] + Phosphoenolpyruvate [cytosol] -> Maltose 6'-phosphate [cytosol] + Pyruvate [cytosol]
   Genes: (PIEJJB_01925 and PIEJJB_03628) or (PIEJJB_00134 and PIEJJB_01925 and PIEJJB_03262) or (PIEJJB_00134 and PIEJJB_01925 and PIEJJB_03262 and PIEJJB_03627)
   MetaNetX MNXR101363

87. D-mannose transport via PEP:Pyr PTS (periplasm)
   D-Mannose [periplasm] + Phosphoenolpyruvate [cytosol] -> D-Mannose 6-phosphate [cytosol] + Pyruvate [cytosol]
   Genes: PIEJJB_01925 or (PIEJJB_00134 and PIEJJB_01925)
   MetaNetX MNXR101401

88. Cytosine transport in via proton symport  periplasm
   5-Methylcytosine [periplasm] + H+ [periplasm] -> 5-Methylcytosine [cytosol] + H+ [cytosol]

89. Melibiose transport in via antiport (periplasm)
   H+ [periplasm] + Melibiose [cytosol] -> H+ [cytosol] + Melibiose [periplasm]
   Genes: PIEJJB_00802
   MetaNetX MNXR138588

90. Methanol reversible transport via diffusion (periplasm)
   Methanol [periplasm] <-> Methanol [cytosol]
   Genes: none (spontaneous)
   Rhea 34871, 34872; MetaNetX MNXR101464

91. Manganese transport in via permease (no H+)
   Manganese [cytosol] -> Manganese [periplasm]
   Genes: PIEJJB_02410

92. Mannitol transport via PEP:Pyr PTS (periplasm)
   D-Mannitol [periplasm] + Phosphoenolpyruvate [cytosol] -> D-Mannitol 1-phosphate [cytosol] + Pyruvate [cytosol]
   Genes: (PIEJJB_00134 and PIEJJB_01925) or (PIEJJB_01925 and PIEJJB_01929) or (PIEJJB_00134 and PIEJJB_01925 and PIEJJB_01928) or (PIEJJB_00134 and PIEJJB_01925 and PIEJJB_01929)
   MetaNetX MNXR101677

93. Methanesulfonate transport via ABC system (periplasm)
   ATP [cytosol] + H2O [cytosol] + Methanesulfonate [periplasm] -> ADP [cytosol] + H+ [cytosol] + Methanesulfonate [cytosol] + Phosphate [cytosol]
   Genes: PIEJJB_03749 or PIEJJB_03750 or (PIEJJB_03646 and PIEJJB_03749) or (PIEJJB_03750 and PIEJJB_03751) or (PIEJJB_00034 and PIEJJB_03644 and PIEJJB_03645) or (PIEJJB_00034 and PIEJJB_03644 and PIEJJB_03749) or (PIEJJB_00384 and PIEJJB_00385 and PIEJJB_00386) or (PIEJJB_03644 and PIEJJB_03646 and PIEJJB_03749)
   MetaNetX MNXR101741

94. Passive diffusion
   M-Xylene [periplasm] <-> M-Xylene [cytosol]
   MetaNetX MNXR101794

95. NMN permease (periplasm)
   NMN [periplasm] -> NMN [cytosol]
   Genes: PIEJJB_00291
   Rhea 28482, 28483; MetaNetX MNXR101972

96. Nitrate transport via ABC system (periplasm), EC 3.6.3.26
   ATP [cytosol] + H2O [cytosol] + Nitrate [periplasm] -> ADP [cytosol] + H+ [cytosol] + Nitrate [cytosol] + Phosphate [cytosol]
   Genes: PIEJJB_03646 or PIEJJB_03751
   Rhea 13181, 13182; MetaNetX MNXR101991